Metabolic pathways - Budorcas taxicolor (takin) (part 5 of 15)
KEGG pathway btax01100
Organism: Budorcas taxicolor (takin) (Eukaryotes > Animals > Mammals > Artiodactyla)
The steps and any description are KEGG's general ones. This genome's genes are matched to them by orthology.

## Molybdenum cofactor biosynthesis, GTP => molybdenum cofactor (module M00880, complete in this genome)
Step 3: Precursor Z <=> Molybdopterin. Precursor Z + 2 Thiocarboxy-[sulfur-carrier protein] <=> Molybdopterin + 2 Sulfur-carrier protein (R09395, EC 2.8.1.12). Catalysed by molybdopterin synthase catalytic subunit: 128057688, MOCS2 (128066137).
Step 4: Molybdopterin <=> Adenylated molybdopterin. ATP + Molybdopterin <=> Diphosphate + Adenylated molybdopterin (R09726, EC 2.7.7.75). Catalysed by gephyrin: GPHN (128054526).
Step 5: Adenylated molybdopterin <=> Molybdoenzyme molybdenum cofactor. Adenylated molybdopterin + Molybdate <=> Molybdoenzyme molybdenum cofactor + AMP + H2O (R09735, EC 2.10.1.1). Catalysed by gephyrin: GPHN.

## Guanine ribonucleotide degradation, GMP => Urate (module M00959, complete in this genome)
Step 1: GMP <=> Guanosine. GMP + H2O <=> Guanosine + Orthophosphate (R01227, EC 3.1.3.5). Catalysed by 5'-nucleotidase: NT5C1A, NT5DC4, NT5C1B, NT5M, NT5C, NT5C2; 5'-nucleotidase: NT5E.
Step 2: Guanosine <=> Guanine. Guanosine + Orthophosphate <=> Guanine + alpha-D-Ribose 1-phosphate (R02147, EC 2.4.2.1). Catalysed by purine-nucleoside phosphorylase: 128054658, 128054659, 128054660, 128054661; purine-nucleoside/S-methyl-5'-thioadenosine phosphorylase / adenosine deaminase: LACC1.
Step 3: Guanine <=> Xanthine. Guanine + H2O <=> Xanthine + Ammonia (R01676, EC 3.5.4.3). Catalysed by guanine deaminase: GDA (128052571).
Step 4: Xanthine <=> Urate. Reaction R02103 (XDH), as in step 7 of module M00958. Alternatively: Reaction R02107 (XDH), as in step 7 of module M00958.

## Thyroid hormone biosynthesis, tyrosine => triiodothyronine/thyroxine (module M00043, complete in this genome)
Step 1: L-Tyrosine <=> 3-Iodo-L-tyrosine. Hydroiodic acid + 3-Iodo-L-tyrosine <=> Iodine + L-Tyrosine (R03539, EC 1.11.1.8). Catalysed by thyroid peroxidase: TPO (128052765).
Step 2: 3-Iodo-L-tyrosine <=> 3,5-Diiodo-L-tyrosine. Hydroiodic acid + 3,5-Diiodo-L-tyrosine <=> 3-Iodo-L-tyrosine + Iodine (R03973, EC 1.11.1.8). Catalysed by thyroid peroxidase: TPO.
Step 3: 3,5-Diiodo-L-tyrosine <=> Triiodothyronine. 3-Iodo-L-tyrosine + 3,5-Diiodo-L-tyrosine + Hydrogen peroxide <=> Triiodothyronine + Dehydroalanine + 2 H2O (R03953, EC 1.11.1.8). Catalysed by thyroid peroxidase: TPO.
Step 4: From the product of step 2: 3,5-Diiodo-L-tyrosine <=> Thyroxine. 2 3,5-Diiodo-L-tyrosine + Hydrogen peroxide <=> Thyroxine + Dehydroalanine + 2 H2O (R03208, EC 1.11.1.8). Catalysed by thyroid peroxidase: TPO.

## Methionine degradation (module M00035, complete in this genome)
Step 1: L-Methionine <=> S-Adenosyl-L-methionine. Reaction R00177 (MAT1A, MAT2B, MAT2A), as in step 1 of module M00034.
Step 2: S-Adenosyl-L-methionine <=> S-Adenosyl-L-homocysteine. S-Adenosyl-L-methionine + DNA cytosine <=> S-Adenosyl-L-homocysteine + 5-Methylcytosine in DNA (R04858, EC 2.1.1.37). Catalysed by DNA (cytosine-5)-methyltransferase 1: DNMT1 (128050345); DNA (cytosine-5)-methyltransferase 3: DNMT3A (128055229).
Step 3: S-Adenosyl-L-homocysteine <=> L-Homocysteine. S-Adenosyl-L-homocysteine + H2O <=> Adenosine + L-Homocysteine (R00192, EC 3.13.2.1). Catalysed by adenosylhomocysteinase: AHCYL1 (128044394), AHCYL2 (128047061), AHCY (128058252).
Step 4: L-Serine + L-Homocysteine <=> L-Cystathionine. L-Serine + L-Homocysteine <=> L-Cystathionine + H2O (R01290, EC 4.2.1.22). Catalysed by cystathionine beta-synthase: CBS (128045376).

## Adenine ribonucleotide biosynthesis, IMP => ADP,ATP (module M00049, complete in this genome)
Step 1: IMP <=> N6-(1,2-Dicarboxyethyl)-AMP. GTP + IMP + L-Aspartate <=> GDP + Orthophosphate + N6-(1,2-Dicarboxyethyl)-AMP (R01135, EC 6.3.4.4). Catalysed by adenylosuccinate synthase: ADSS2 (128061507), ADSS1 (128067046).
Step 2: N6-(1,2-Dicarboxyethyl)-AMP <=> AMP. N6-(1,2-Dicarboxyethyl)-AMP <=> Fumarate + AMP (R01083, EC 4.3.2.2). Catalysed by adenylosuccinate lyase: ADSL.
Step 3: AMP => ADP. ATP + AMP <=> 2 ADP (R00127, EC 2.7.4.3). Catalysed by adenylate kinase: AK2 (128043317), AK4 (128044814), AK5 (128045204), 128053383, AK1 (128055809), AK8 (128056633), AK7 (128066710); adenylate/nucleoside-diphosphate kinase: AK9. Alternatively: Nucleoside triphosphate + AMP <=> NDP + ADP (R00333, EC 2.7.4.10). Catalysed by nucleoside-triphosphate--adenylate kinase: AK3 (128052332).
Step 4: ADP <=> ATP. ATP + NDP <=> ADP + Nucleoside triphosphate (R00331, EC 2.7.4.6). Catalysed by nucleoside-diphosphate kinase: NME3, NME6, NME7, NME4, NME1; adenylate/nucleoside-diphosphate kinase: AK9.

## Inositol phosphate metabolism, PI=> PIP2 => Ins(1,4,5)P3 => Ins(1,3,4,5)P4 (module M00130, complete in this genome)
Step 1: 1-Phosphatidyl-D-myo-inositol <=> 1-Phosphatidyl-1D-myo-inositol 4-phosphate. ATP + 1-Phosphatidyl-D-myo-inositol <=> ADP + 1-Phosphatidyl-1D-myo-inositol 4-phosphate (R03361, EC 2.7.1.67). Catalysed by phosphatidylinositol 4-kinase A: PI4KA (128062473); phosphatidylinositol 4-kinase type 2: PI4K2B (128049846), PI4K2A (128067709); phosphatidylinositol 4-kinase B: PI4KB (128044616).
Step 2: 1-Phosphatidyl-1D-myo-inositol 4-phosphate <=> 1-Phosphatidyl-D-myo-inositol 4,5-bisphosphate. ATP + 1-Phosphatidyl-1D-myo-inositol 4-phosphate <=> ADP + 1-Phosphatidyl-D-myo-inositol 4,5-bisphosphate (R03469, EC 2.7.1.68). Catalysed by 1-phosphatidylinositol-4-phosphate 5-kinase: PIP5K1A (128045470), PIP5K1C (128051310), PIP5K1B (128052473); phosphatidylinositol-4-phosphate 5-kinase-like protein 1: PIP5KL1 (128056818).
Step 3: 1-Phosphatidyl-D-myo-inositol 4,5-bisphosphate <=> D-myo-Inositol 1,4,5-trisphosphate. 1-Phosphatidyl-D-myo-inositol 4,5-bisphosphate + H2O <=> D-myo-Inositol 1,4,5-trisphosphate + 1,2-Diacyl-sn-glycerol (R03435, EC 3.1.4.11). Catalysed by phosphatidylinositol phospholipase C, gamma-1: PLCG1 (128058189); phosphatidylinositol phospholipase C, delta: PLCD1 (128046331), PLCD4 (128064257), PLCD3 (128064784); phosphatidylinositol phospholipase C, beta: PLCB2 (128054050), PLCB1 (128058011), PLCB4 (128058303), PLCB3 (128068545); phosphatidylinositol phospholipase C, gamma-2: PLCG2 (128063111); phosphatidylinositol phospholipase C, epsilon: PLCE1 (128067818); phosphatidylinositol phospholipase C, zeta: PLCZ1 (128048681); phosphatidylinositol phospholipase C, eta: PLCH1 (128045219), PLCH2 (128061540).
Step 4: D-myo-Inositol 1,4,5-trisphosphate <=> 1D-myo-Inositol 1,3,4,5-tetrakisphosphate. ATP + D-myo-Inositol 1,4,5-trisphosphate <=> ADP + 1D-myo-Inositol 1,3,4,5-tetrakisphosphate (R03433, EC 2.7.1.127). Catalysed by 1D-myo-inositol-triphosphate 3-kinase: ITPKA (128054499), ITPKB (128061462), ITPKC (128064162).

## Inositol phosphate metabolism, Ins(1,3,4,5)P4 => Ins(1,3,4)P3 => myo-inositol (module M00131, complete in this genome)
Step 1: 1D-myo-Inositol 1,3,4,5-tetrakisphosphate <=> 1D-myo-Inositol 1,3,4-trisphosphate. 1D-myo-Inositol 1,3,4,5-tetrakisphosphate + H2O <=> 1D-myo-Inositol 1,3,4-trisphosphate + Orthophosphate (R03430, EC 3.1.3.56). Catalysed by inositol polyphosphate 5-phosphatase INPP5A: INPP5A (128067664); inositol polyphosphate 5-phosphatase INPP5J/K: INPP5J (128062414), INPP5K (128064627).
Step 2: 1D-myo-Inositol 1,3,4-trisphosphate <=> D-myo-Inositol 3,4-bisphosphate. 1D-myo-Inositol 1,3,4-trisphosphate + H2O <=> D-myo-Inositol 3,4-bisphosphate + Orthophosphate (R03427, EC 3.1.3.57). Catalysed by inositol polyphosphate 1-phosphatase: INPP1 (128043388).
Step 3: D-myo-Inositol 3,4-bisphosphate <=> 1D-myo-Inositol 3-phosphate. D-myo-Inositol 3,4-bisphosphate + H2O <=> 1D-myo-Inositol 3-phosphate + Orthophosphate (R04372, EC 3.1.3.66). Catalysed by inositol polyphosphate-4-phosphatase: INPP4A (128055148), INPP4B (128062013).
Step 4: 1D-myo-Inositol 3-phosphate <=> myo-Inositol. 1D-myo-Inositol 3-phosphate + H2O <=> myo-Inositol + Orthophosphate (R01187, EC 3.1.3.25). Catalysed by myo-inositol-1(or 4)-monophosphatase: IMPA1 (128059269), IMPA2 (128067268).

## Glycosaminoglycan biosynthesis, linkage tetrasaccharide (module M00057, complete in this genome)
Step 1: [Protein]-L-serine <=> (Xyl)1 (Ser)1. UDP-D-xylose + [Protein]-L-serine <=> UDP + G00154 (R05925, EC 2.4.2.26). Catalysed by protein xylosyltransferase: XYLT1 (128043293), XYLT2 (128064691).
Step 2: (Xyl)1 (Ser)1 <=> (Gal)1 (Xyl)1 (Ser)1. UDP-D-galactose + G00154 <=> UDP + G00155 (R05926, EC 2.4.1.133). Catalysed by xylosylprotein 4-beta-galactosyltransferase: B4GALT7 (128051090).
Step 3: (Gal)1 (Xyl)1 (Ser)1 <=> (Gal)2 (Xyl)1 (Ser)1. UDP-D-galactose + G00155 <=> UDP + G00156 (R05927, EC 2.4.1.134). Catalysed by galactosylxylosylprotein 3-beta-galactosyltransferase: B3GALT6 (128061558).
Step 4: (Gal)2 (Xyl)1 (Ser)1 <=> (Gal)2 (GlcA)1 (Xyl)1 (Ser)1. UDP-D-glucuronate + G00156 <=> UDP + G00157 (R05928, EC 2.4.1.135). Catalysed by galactosylgalactosylxylosylprotein 3-beta-glucuronosyltransferase 3: B3GAT3 (128068709).

## Melatonin biosynthesis, animals, tryptophan => serotonin => melatonin (module M00037, complete in this genome)
Step 1: L-Tryptophan <=> 5-Hydroxy-L-tryptophan. Tetrahydrobiopterin + L-Tryptophan + Oxygen <=> 5-Hydroxy-L-tryptophan + Dihydrobiopterin + H2O (R01814, EC 1.14.16.4). Catalysed by tryptophan 5-monooxygenase: TPH2 (128047987), TPH1 (128060565).
Step 2: 5-Hydroxy-L-tryptophan <=> Serotonin. 5-Hydroxy-L-tryptophan <=> Serotonin + CO2 (R02701, EC 4.1.1.28). Catalysed by aromatic-L-amino-acid/L-tryptophan decarboxylase: DDC.
Step 3: Serotonin <=> N-Acetylserotonin. Acetyl-CoA + Serotonin <=> CoA + N-Acetylserotonin (R02911, EC 2.3.1.87). Catalysed by arylalkylamine N-acetyltransferase: 128065506, 128065508.
Step 4: N-Acetylserotonin <=> Melatonin. S-Adenosyl-L-methionine + N-Acetylserotonin <=> S-Adenosyl-L-homocysteine + Melatonin (R03130, EC 2.1.1.4). Catalysed by acetylserotonin O-methyltransferase: ASMT (128069818); caffeic acid 3-O-methyltransferase / acetylserotonin O-methyltransferase / flavone 3'-O-methyltransferase: 128071344.

## Histidine degradation, histidine => N-formiminoglutamate => glutamate (module M00045, complete in this genome)
Step 1: L-Histidine <=> Urocanate. L-Histidine <=> Urocanate + Ammonia (R01168, EC 4.3.1.3). Catalysed by histidine ammonia-lyase: HAL (128048373).
Step 2: Urocanate <=> 4-Imidazolone-5-propanoate. 4-Imidazolone-5-propanoate <=> Urocanate + H2O (R02914, EC 4.2.1.49). Catalysed by urocanate hydratase: UROC1 (128050417).
Step 3: 4-Imidazolone-5-propanoate <=> N-Formimino-L-glutamate. 4-Imidazolone-5-propanoate + H2O <=> N-Formimino-L-glutamate (R02288, EC 3.5.2.7). Catalysed by imidazolonepropionase: AMDHD1 (128048706).
Step 4: N-Formimino-L-glutamate <=> N-Formyl-L-glutamate. Reaction R02286. No gene is listed for this step.
Step 5: N-Formyl-L-glutamate <=> L-Glutamate. Reaction R00525. No gene is listed for this step.
- Alternative to steps 4-5: N-Formimino-L-glutamate <=> L-Glutamate. 5-Formiminotetrahydrofolate + L-Glutamate <=> Tetrahydrofolate + N-Formimino-L-glutamate (R02287, EC 2.1.2.5). Catalysed by glutamate formiminotransferase / formiminotetrahydrofolate cyclodeaminase: FTCD (128055217).

## Glycine cleavage system (module M00621, complete in this genome)
Step 1: Glycine + Lipoylprotein <=> [Protein]-S8-aminomethyldihydrolipoyllysine + CO2 (R03425, EC 1.4.4.2). Catalysed by glycine cleavage system P protein (glycine dehydrogenase): GLDC (128052676).
Step 2: [Protein]-S8-aminomethyldihydrolipoyllysine + Tetrahydrofolate <=> Dihydrolipoylprotein + 5,10-Methylenetetrahydrofolate + Ammonia (R04125, EC 2.1.2.10). Catalysed by glycine cleavage system T protein (aminomethyltransferase): AMT (128043523).
Step 3: Dihydrolipoylprotein <=> Lipoylprotein. Dihydrolipoylprotein + NAD+ <=> Lipoylprotein + NADH + H+ (R03815, EC 1.8.1.4). Catalysed by dihydrolipoyl dehydrogenase: DLD.
Step 4: From the substrate of step 2: Glycine + Tetrahydrofolate <=> Ammonia + 5,10-Methylenetetrahydrofolate. Glycine + Tetrahydrofolate + NAD+ <=> 5,10-Methylenetetrahydrofolate + Ammonia + CO2 + NADH + H+ (R01221, EC 1.4.1.27). Catalysed by glycine cleavage system P protein (glycine dehydrogenase): GLDC; dihydrolipoyl dehydrogenase: DLD; glycine cleavage system T protein (aminomethyltransferase): AMT; glycine cleavage system H protein: 128051233, 128054444, 128055939, GCSH (128063657), 128071156.

## Galactose degradation, Leloir pathway, galactose => alpha-D-glucose-1P (module M00632, complete in this genome)
Step 1: D-Galactose <=> alpha-D-Galactose (R10619, EC 5.1.3.3). Catalysed by aldose 1-epimerase: GALM (128056302).
Step 2: alpha-D-Galactose <=> alpha-D-Galactose 1-phosphate. ATP + alpha-D-Galactose <=> ADP + alpha-D-Galactose 1-phosphate (R01092, EC 2.7.1.6). Catalysed by galactokinase: GALK1 (128065179).
Step 3: alpha-D-Galactose 1-phosphate + UDP-glucose <=> UDP-alpha-D-galactose + D-Glucose 1-phosphate. UDP-glucose + alpha-D-Galactose 1-phosphate <=> D-Glucose 1-phosphate + UDP-alpha-D-galactose (R00955, EC 2.7.7.12). Catalysed by UDPglucose--hexose-1-phosphate uridylyltransferase: GALT (128052465).
Step 4: UDP-alpha-D-galactose <=> UDP-glucose. UDP-glucose <=> UDP-alpha-D-galactose (R00291, EC 5.1.3.2). Catalysed by UDP-glucose 4-epimerase: GALE (128043175).

## Sulfoglycolipids biosynthesis, ceramide/1-alkyl-2-acylglycerol => sulfatide/seminolipid (module M00067, complete in this genome)
Step 1: N-Acylsphingosine <=> Galactosylceramide. UDP-alpha-D-galactose + N-Acylsphingosine <=> UDP + Galactosylceramide (R01500, EC 2.4.1.47). Catalysed by ceramide galactosyltransferase: UGT8 (128049872).
Step 2: Galactosylceramide <=> Sulfatide. 3'-Phosphoadenylyl sulfate + Galactosylceramide <=> Adenosine 3',5'-bisphosphate + Sulfatide (R04017, EC 2.8.2.11). Catalysed by galactosylceramide sulfotransferase: GAL3ST1 (128062591).
Step 3: New starting compound: 1-Alkyl-2-acylglycerol <=> Galactosyl-1-alkyl-2-acylglycerol. 1-Alkyl-2-acylglycerol + UDP-alpha-D-galactose <=> Galactosyl-1-alkyl-2-acylglycerol + UDP (R10804, EC 2.4.1.47). Catalysed by ceramide galactosyltransferase: UGT8.
Step 4: Galactosyl-1-alkyl-2-acylglycerol <=> Seminolipid. 3'-Phosphoadenylyl sulfate + Galactosyl-1-alkyl-2-acylglycerol <=> Adenosine 3',5'-bisphosphate + Seminolipid (R10805, EC 2.8.2.11). Catalysed by galactosylceramide sulfotransferase: GAL3ST1.

## Dermatan sulfate degradation (module M00076, complete in this genome)
Step 1: Dermatan sulfate <=> (GalNAc)2 (GlcA)1 (LIdoA)1 (S)3. Reaction R07820. No gene is listed for this step.
Step 2: (GalNAc)2 (GlcA)1 (LIdoA)1 (S)3 <=> (GalNAc)2 (GlcA)1 (LIdoA)1 (S)2. G13041 + H2O <=> G13042 + Sulfate (R07821, EC 3.1.6.13). Catalysed by iduronate 2-sulfatase: IDS.
Step 3: (GalNAc)2 (GlcA)1 (LIdoA)1 (S)2 <=> (GalNAc)2 (GlcA)1 (S)2. G13042 + H2O <=> G12336 + L-Iduronic acid (R07822, EC 3.2.1.76). Catalysed by L-iduronidase: IDUA.
Step 4: (GalNAc)2 (GlcA)1 (S)2 <=> (GalNAc)2 (GlcA)1 (S)1. G12336 + H2O <=> G13043 + Sulfate (R07823, EC 3.1.6.12). Catalysed by arylsulfatase B: ARSB (128053989).
Step 5: (GalNAc)2 (GlcA)1 (S)1 <=> DWA-2. G13043 + H2O <=> DWA-2 + N-Acetylgalactosamine (R07824, EC 3.2.1.35). Catalysed by hyaluronoglucosaminidase: 128046304, 128046946, 128046951, HYAL4 (128047038), HYAL2 (128048798), HYAL1 (128048805), HYAL3 (128048834).

## Fatty acid biosynthesis, initiation (module M00082, complete in this genome)
Step 1: Acetyl-CoA <=> Malonyl-CoA. ATP + Acetyl-CoA + HCO3- <=> ADP + Orthophosphate + Malonyl-CoA (R00742, EC 6.4.1.2). Catalysed by acetyl-CoA carboxylase / biotin carboxylase 2: ACACB (128062624); acetyl-CoA carboxylase / biotin carboxylase 1: ACACA (128064786).
Step 2: Malonyl-CoA <=> Malonyl-[acyl-carrier protein]. Malonyl-CoA + Acyl-carrier protein <=> CoA + Malonyl-[acyl-carrier protein] (R01626, EC 2.3.1.39, 2.3.1.85). Catalysed by [acyl-carrier-protein] S-malonyltransferase: MCAT (128047707); fatty acid synthase, animal type: FASN.
Step 3: From the substrate of step 1: Acetyl-CoA <=> Acetyl-[acyl-carrier protein]. Acetyl-CoA + Acyl-carrier protein <=> CoA + Acetyl-[acyl-carrier protein] (R01624, EC 2.3.1.85). Catalysed by fatty acid synthase, animal type: FASN.
Step 4: Acetyl-[acyl-carrier protein] + Malonyl-[acyl-carrier protein] <=> Acetoacetyl-[acp]. Reaction R04355 (FASN, OXSM), as in step 1 of module M00083.

## Triacylglycerol biosynthesis (module M00089, complete in this genome)
Step 1: sn-Glycerol 3-phosphate <=> 1-Acyl-sn-glycerol 3-phosphate. sn-Glycerol 3-phosphate + Acyl-CoA <=> 1-Acyl-sn-glycerol 3-phosphate + CoA (R00851, EC 2.3.1.15). Catalysed by glycerol-3-phosphate O-acyltransferase 1/2: GPAT2 (128055784), GPAM (128067801); glycerol-3-phosphate O-acyltransferase 3/4: GPAT3 (128049474), GPAT4 (128068181).
Step 2: 1-Acyl-sn-glycerol 3-phosphate <=> Phosphatidate. Phosphatidate + CoA <=> 1-Acyl-sn-glycerol 3-phosphate + Acyl-CoA (R02241, EC 2.3.1.51). Catalysed by lysophosphatidate acyltransferase: AGPAT1 (128055444), AGPAT2 (128056108); lysocardiolipin and lysophospholipid acyltransferase: LCLAT1 (128056491); lysophospholipid acyltransferase 1/2: MBOAT2 (128056426), MBOAT1 (128056482); lysophosphatidic acid acyltransferase / lysophosphatidylinositol acyltransferase: AGPAT3 (128051047), AGPAT4 (128053413); lysophosphatidiate acyltransferase: AGPAT5 (128068289).
Step 3: Phosphatidate <=> 1,2-Diacyl-sn-glycerol. Phosphatidate + H2O <=> 1,2-Diacyl-sn-glycerol + Orthophosphate (R02239, EC 3.1.3.4). Catalysed by phospholipid phosphatase: PLPP3 (128044430), PLPP2 (128051321), PLPP1 (128065947); phosphatidate phosphatase LPIN: LPIN1 (128055492), LPIN3 (128058899), LPIN2 (128067276).
Step 4: 1,2-Diacyl-sn-glycerol <=> Triacylglycerol. Triacylglycerol + CoA <=> 1,2-Diacyl-sn-glycerol + Acyl-CoA (R02251, EC 2.3.1.20). Catalysed by diacylglycerol O-acyltransferase 1: DGAT1 (128059093); diacylglycerol O-acyltransferase 2: DGAT2 (128060168); 2-acylglycerol O-acyltransferase 3: 128043626.

## UDP-GlcNAc biosynthesis, eukaryotes, Fru-6P => UDP-GlcNAc (module M00892, complete in this genome)
Step 1: D-Fructose 6-phosphate <=> D-Glucosamine 6-phosphate. L-Glutamine + D-Fructose 6-phosphate <=> L-Glutamate + D-Glucosamine 6-phosphate (R00768, EC 2.6.1.16). Catalysed by glutamine---fructose-6-phosphate transaminase (isomerizing): GFPT2 (128050642), GFPT1 (128055871).
Step 2: D-Glucosamine 6-phosphate <=> N-Acetyl-D-glucosamine 6-phosphate. Acetyl-CoA + D-Glucosamine 6-phosphate <=> CoA + N-Acetyl-D-glucosamine 6-phosphate (R02058, EC 2.3.1.4). Catalysed by glucosamine-phosphate N-acetyltransferase: GNPNAT1 (128054477).
Step 3: N-Acetyl-D-glucosamine 6-phosphate <=> N-Acetyl-alpha-D-glucosamine 1-phosphate (R08193, EC 5.4.2.3). Catalysed by phosphoacetylglucosamine mutase: PGM3 (128053317).
Step 4: N-Acetyl-alpha-D-glucosamine 1-phosphate <=> UDP-N-acetyl-alpha-D-glucosamine. UTP + N-Acetyl-alpha-D-glucosamine 1-phosphate <=> Diphosphate + UDP-N-acetyl-alpha-D-glucosamine (R00416, EC 2.7.7.23). Catalysed by UDP-N-acetylglucosamine/UDP-N-acetylgalactosamine diphosphorylase: UAP1 (128044750), UAP1L1 (128056136).

## Proline metabolism (module M00972, complete in this genome)
Step 1: L-Ornithine <=> L-Glutamate 5-semialdehyde. L-Ornithine + 2-Oxoglutarate <=> L-Glutamate 5-semialdehyde + L-Glutamate (R00667, EC 2.6.1.13). Catalysed by ornithine--oxo-acid transaminase: OAT (128067831).
Step 2: L-Glutamate 5-semialdehyde <=> (S)-1-Pyrroline-5-carboxylate. L-Glutamate 5-semialdehyde <=> (S)-1-Pyrroline-5-carboxylate + H2O (R03314). Non-enzymatic.
Step 3: (S)-1-Pyrroline-5-carboxylate <=> L-Proline. L-Proline + NAD+ <=> (S)-1-Pyrroline-5-carboxylate + NADH + H+ (R01248, EC 1.5.1.2). Catalysed by pyrroline-5-carboxylate reductase: PYCR3 (128059456), PYCR2 (128061461), PYCR1 (128064780). Alternatively: L-Proline + NADP+ <=> (S)-1-Pyrroline-5-carboxylate + NADPH + H+ (R01251, EC 1.5.1.2). Catalysed by pyrroline-5-carboxylate reductase: PYCR3, PYCR2, PYCR1.
Step 4: L-Proline <=> (S)-1-Pyrroline-5-carboxylate. L-Proline + Quinone <=> (S)-1-Pyrroline-5-carboxylate + Hydroquinone (R01253, EC 1.5.5.2). Catalysed by proline dehydrogenase: PRODH (128062273).

## GPI-anchor remodeling (module M00983, complete in this genome)
Step 1: C22970 <=> C22971. C22970 + H2O <=> C22971 + Hexadecanoic acid (R13398, EC 3.-.-.-). Catalysed by GPI inositol-deacylase: PGAP1 (128043264).
Step 2: C22971 <=> C22963. C22971 + H2O <=> C22963 + Ethanolamine phosphate (R13399, EC 3.1.-.-). Catalysed by ethanolamine phosphate phosphodiesterase: MPPE1 (128067401).
Step 3: C22963 <=> C22964. C22963 + H2O <=> C22964 + Unsaturated fatty acid (R13394, EC 3.1.1.-). Catalysed by post-GPI attachment to proteins factor 3: PGAP3 (128064539).
Step 4: C22964 <=> C22965. C22964 + Stearoyl-CoA <=> C22965 + CoA (R13396, EC 2.3.1.-). Catalysed by post-GPI attachment to proteins factor 2: PGAP2 (128060224).

## Serine biosynthesis, glycerate-3P => serine (module M00020, complete in this genome)
Step 1: 3-Phospho-D-glycerate <=> 3-Phosphonooxypyruvate. 3-Phospho-D-glycerate + NAD+ <=> 3-Phosphonooxypyruvate + NADH + H+ (R01513, EC 1.1.1.95). Catalysed by D-3-phosphoglycerate dehydrogenase / 2-oxoglutarate reductase: PHGDH (128045235).
Step 2: 3-Phosphonooxypyruvate <=> O-Phospho-L-serine. O-Phospho-L-serine + 2-Oxoglutarate <=> 3-Phosphonooxypyruvate + L-Glutamate (R04173, EC 2.6.1.52). Catalysed by phosphoserine aminotransferase: PSAT1 (128052444).
Step 3: O-Phospho-L-serine <=> L-Serine. O-Phospho-L-serine + H2O <=> L-Serine + Orthophosphate (R00582, EC 3.1.3.3). Catalysed by phosphoserine phosphatase: PSPH (128043169).

## GABA (gamma-Aminobutyrate) shunt (module M00027, complete in this genome)
Step 1: L-Glutamate <=> 4-Aminobutanoate. L-Glutamate <=> 4-Aminobutanoate + CO2 (R00261, EC 4.1.1.15). Catalysed by glutamate decarboxylase: GAD2 (128058460), GAD1 (128066935), 128067378.
Step 2: 4-Aminobutanoate <=> Succinate semialdehyde. 4-Aminobutanoate + 2-Oxoglutarate <=> Succinate semialdehyde + L-Glutamate (R01648, EC 2.6.1.19). Catalysed by 4-aminobutyrate aminotransferase / (S)-3-amino-2-methylpropionate transaminase: ABAT (128043969).
Step 3: Succinate semialdehyde <=> Succinate. Succinate semialdehyde + NAD+ + H2O <=> Succinate + NADH + H+ (R00713, EC 1.2.1.24). Catalysed by succinate-semialdehyde dehydrogenase: ALDH5A1 (128056465).

## C10-C20 isoprenoid biosynthesis, non-plant eukaryotes (module M00367, complete in this genome)
Step 1: Dimethylallyl diphosphate + Isopentenyl diphosphate <=> Geranyl diphosphate. Dimethylallyl diphosphate + Isopentenyl diphosphate <=> Diphosphate + Geranyl diphosphate (R01658, EC 2.5.1.1). Catalysed by farnesyl diphosphate synthase: FDPS (128045313), 128059179; geranylgeranyl diphosphate synthase, type III: GGPS1 (128048521).
Step 2: Geranyl diphosphate + Isopentenyl diphosphate <=> trans,trans-Farnesyl diphosphate. Geranyl diphosphate + Isopentenyl diphosphate <=> Diphosphate + trans,trans-Farnesyl diphosphate (R02003, EC 2.5.1.10). Catalysed by farnesyl diphosphate synthase: FDPS, 128059179; geranylgeranyl diphosphate synthase, type III: GGPS1.
Step 3: trans,trans-Farnesyl diphosphate + Isopentenyl diphosphate <=> Geranylgeranyl diphosphate. trans,trans-Farnesyl diphosphate + Isopentenyl diphosphate <=> Diphosphate + Geranylgeranyl diphosphate (R02061, EC 2.5.1.29). Catalysed by geranylgeranyl diphosphate synthase, type III: GGPS1.

## Inositol phosphate metabolism, Ins(1,3,4)P3 => phytate (module M00132, complete in this genome)
Step 1: 1D-myo-Inositol 1,3,4-trisphosphate <=> 1D-myo-Inositol 1,3,4,6-tetrakisphosphate. ATP + 1D-myo-Inositol 1,3,4-trisphosphate <=> ADP + 1D-myo-Inositol 1,3,4,6-tetrakisphosphate (R03429, EC 2.7.1.159). Catalysed by inositol-1,3,4-trisphosphate 5/6-kinase / inositol-tetrakisphosphate 1-kinase: ITPK1 (128066442).
Step 2: 1D-myo-Inositol 1,3,4,6-tetrakisphosphate <=> 1D-myo-Inositol 1,3,4,5,6-pentakisphosphate. ATP + 1D-myo-Inositol 1,3,4,6-tetrakisphosphate <=> ADP + 1D-myo-Inositol 1,3,4,5,6-pentakisphosphate (R03478, EC 2.7.1.140). Catalysed by inositol-polyphosphate multikinase: IPMK (128068030).
Step 3: 1D-myo-Inositol 1,3,4,5,6-pentakisphosphate <=> Phytic acid. Phytic acid + ADP <=> 1D-myo-Inositol 1,3,4,5,6-pentakisphosphate + ATP (R05202, EC 2.7.1.158). Catalysed by inositol-pentakisphosphate 2-kinase: IPPK (128052317).

## Glycosaminoglycan biosynthesis, chondroitin sulfate backbone (module M00058, complete in this genome)
Step 1: (Gal)2 (GlcA)1 (Xyl)1 (Ser)1 <=> (Gal)2 (GalNAc)1 (GlcA)1 (Xyl)1 (Ser)1. UDP-N-acetyl-D-galactosamine + G00157 <=> UDP + G00158 (R05929, EC 2.4.1.174). Catalysed by chondroitin sulfate N-acetylgalactosaminyltransferase 1/2: CSGALNACT2 (128048892), CSGALNACT1 (128068254).
Step 2: (Gal)2 (GalNAc)1 (GlcA)1 (Xyl)1 (Ser)1 <=> (Gal)2 (GalNAc)1 (GlcA)2 (Xyl)1 (Ser)1. UDP-D-glucuronate + G00158 <=> UDP + G00159 (R05931, EC 2.4.1.226). Catalysed by chondroitin polymerizing factor: CHPF (128068399); chondroitin polymerizing factor 2: CHPF2 (128046922); chondroitin sulfate synthase: CHSY3 (128051469), CHSY1 (128066719).
Step 3: (Gal)2 (GalNAc)1 (GlcA)2 (Xyl)1 (Ser)1 <=> (Gal)2 (GalNAc)2 (GlcA)2 (Xyl)1 (Ser)1. UDP-N-acetyl-D-galactosamine + G00159 <=> UDP + G00160 (R05932, EC 2.4.1.175). Catalysed by chondroitin polymerizing factor: CHPF; chondroitin sulfate synthase: CHSY3, CHSY1.

## Glycosaminoglycan biosynthesis, heparan sulfate backbone (module M00059, complete in this genome)
Step 1: (Gal)2 (GlcA)1 (Xyl)1 (Ser)1 <=> (Gal)2 (GlcA)1 (GlcNAc)1 (Xyl)1 (Ser)1. UDP-N-acetyl-D-glucosamine + G00157 <=> UDP + G00162 (R05930, EC 2.4.1.223). Catalysed by alpha-1,4-N-acetylglucosaminyltransferase EXTL2: EXTL2 (128045553); alpha-1,4-N-acetylglucosaminyltransferase EXTL3: EXTL3 (128052260).
Step 2: (Gal)2 (GlcA)1 (GlcNAc)1 (Xyl)1 (Ser)1 <=> (Gal)2 (GlcA)2 (GlcNAc)1 (Xyl)1 (Ser)1. UDP-D-glucuronate + G00162 <=> UDP + G00163 (R05935, EC 2.4.1.225). Catalysed by glucuronyl/N-acetylglucosaminyl transferase EXT1: EXT1 (128059226); glucuronyl/N-acetylglucosaminyl transferase EXT2: EXT2 (128060107).
Step 3: (Gal)2 (GlcA)2 (GlcNAc)1 (Xyl)1 (Ser)1 <=> (Gal)2 (GlcA)2 (GlcNAc)2 (Xyl)1 (Ser)1. UDP-N-acetyl-D-glucosamine + G00163 <=> UDP + G00164 (R05936, EC 2.4.1.224). Catalysed by alpha-1,4-N-acetylglucosaminyltransferase EXTL1: EXTL1 (128070476); alpha-1,4-N-acetylglucosaminyltransferase EXTL3: EXTL3.

## Creatine pathway (module M00047, complete in this genome)
Step 1: L-Arginine <=> Guanidinoacetate. L-Arginine + Glycine <=> L-Ornithine + Guanidinoacetate (R00565, EC 2.1.4.1). Catalysed by glycine amidinotransferase: GATM (128054352).
Step 2: Guanidinoacetate <=> Creatine. S-Adenosyl-L-methionine + Guanidinoacetate <=> S-Adenosyl-L-homocysteine + Creatine (R01883, EC 2.1.1.2). Catalysed by guanidinoacetate N-methyltransferase: GAMT (128050798).
Step 3: Creatine <=> Phosphocreatine. ATP + Creatine <=> ADP + Phosphocreatine (R01881, EC 2.7.3.2). Catalysed by creatine kinase: CKMT2 (128050620), CKB (128066642), CKMT1A (128066755); creatine kinase M-type: CKM (128063791).
Step 4: Phosphocreatine <=> Creatinine. Phosphocreatine <=> Creatinine + Orthophosphate (R07420). Non-enzymatic.

## Conjugated bile acid biosynthesis, cholate => taurocholate/glycocholate (module M00106, complete in this genome)
Step 1: Cholic acid <=> Choloyl-CoA. ATP + Cholic acid + CoA <=> AMP + Diphosphate + Choloyl-CoA (R02794, EC 6.2.1.7). Catalysed by solute carrier family 27 (fatty acid transporter), member 5: SLC27A5 (128063061).
Step 2: Choloyl-CoA <=> Taurocholate. Choloyl-CoA + Taurine <=> CoA + Taurocholate (R03720, EC 2.3.1.65). Catalysed by bile acid-CoA:amino acid N-acyltransferase: 128052871.
Step 3: From the product of step 1: Choloyl-CoA <=> Glycocholate. Choloyl-CoA + Glycine <=> CoA + Glycocholate (R03718, EC 2.3.1.65). Catalysed by bile acid-CoA:amino acid N-acyltransferase: 128052871.

## Proline biosynthesis, glutamate => proline (module M00015, complete in this genome)
Step 1: L-Glutamate <=> L-Glutamyl 5-phosphate. ATP + L-Glutamate <=> ADP + L-Glutamyl 5-phosphate (R00239, EC 2.7.2.11). Catalysed by delta-1-pyrroline-5-carboxylate synthetase: ALDH18A1 (128067675).
Step 2: L-Glutamyl 5-phosphate <=> L-Glutamate 5-semialdehyde. L-Glutamate 5-semialdehyde + Orthophosphate + NADP+ <=> L-Glutamyl 5-phosphate + NADPH + H+ (R03313, EC 1.2.1.41). Catalysed by delta-1-pyrroline-5-carboxylate synthetase: ALDH18A1.
Step 3: L-Glutamate 5-semialdehyde <=> (S)-1-Pyrroline-5-carboxylate. L-Glutamate 5-semialdehyde <=> (S)-1-Pyrroline-5-carboxylate + H2O (R03314). Non-enzymatic.
Step 4: (S)-1-Pyrroline-5-carboxylate <=> L-Proline. Reaction R01251 (PYCR3, PYCR2, PYCR1), as in step 3 of module M00972.

## Acylglycerol degradation (module M00098, complete in this genome)
Step 1: Triacylglycerol <=> 1,2-Diacyl-sn-glycerol. Triacylglycerol + H2O <=> 1,2-Diacyl-sn-glycerol + Fatty acid (R02250, EC 3.1.1.3). Catalysed by bile salt-stimulated lipase: CEL (128056801); patatin-like phospholipase domain-containing protein 3: PNPLA3 (128048271); pancreatic triacylglycerol lipase: PNLIP (128067867); pancreatic lipase-related protein 1: 128067762; pancreatic lipase-related protein 2: 128067890; pancreatic lipase-related protein 3: PNLIPRP3 (128067987); gastric triacylglycerol lipase: 128067744; patatin-like phospholipase domain-containing protein 2: PNPLA2 (128068534); hepatic triacylglycerol lipase: LIPC (128054348); endothelial lipase: LIPG (128067333).
Step 2: 1,2-Diacyl-sn-glycerol <=> 1-Acylglycerol. 1,2-Diacyl-sn-glycerol + H2O <=> 1-Acylglycerol + Fatty acid (R02687, EC 3.1.1.3). Catalysed by bile salt-stimulated lipase: CEL; patatin-like phospholipase domain-containing protein 3: PNPLA3; pancreatic triacylglycerol lipase: PNLIP; pancreatic lipase-related protein 1: 128067762; pancreatic lipase-related protein 2: 128067890; pancreatic lipase-related protein 3: PNLIPRP3; gastric triacylglycerol lipase: 128067744; patatin-like phospholipase domain-containing protein 2: PNPLA2; hepatic triacylglycerol lipase: LIPC; endothelial lipase: LIPG.
Step 3: 1-Acylglycerol <=> Glycerol. 1-Acylglycerol + H2O <=> Glycerol + Fatty acid (R01351, EC 3.1.1.23). Catalysed by acylglycerol lipase: MGLL (128049433); abhydrolase domain-containing protein 16A: ABHD16A (128055435).

## Propanoyl-CoA metabolism, propanoyl-CoA => succinyl-CoA (module M00741, complete in this genome)
Step 1: Propanoyl-CoA <=> (S)-Methylmalonyl-CoA. ATP + Propanoyl-CoA + HCO3- <=> ADP + Orthophosphate + (S)-Methylmalonyl-CoA (R01859, EC 6.4.1.3). Catalysed by propionyl-CoA carboxylase alpha subunit: PCCA (128057528); propionyl-CoA carboxylase beta subunit: PCCB (128046733).
